Organism: Bos taurus
Category: Metabolite Pathway / Metabolic
Propagated by homology from SMP0024446

Description
A triglyceride (TG, triacylglycerol, TAG, or triacylglyceride) is an ester derived from glycerol and three fatty acids. Triglycerides are the main constituents of body fat in humans and other animals, as well as vegetable fat. They are also present in the blood to enable the bidirectional transference of adipose fat and blood glucose from the liver, and are a major component of human skin oils. (Wikipedia) De novo biosynthesis of triglycerides is also known as the phosphatidic acid pathway, and it is mainly associated with the liver and adipose tissue. All membrane-localized enzymes are coloured dark green in the image. First, dihydroxyacetone phosphate (or glycerone phosphate) from glycolysis is used by the cytosolic enzyme glycerol-3-phosphate dehydrogenase [NAD(+)] to synthesize sn-glycerol 3-phosphate. Second, the mitochondrial outer membrane enzyme glycerol-3-phosphate acyltransferase esterifies an acyl-group to the sn-1 position of sn-glycerol 3-phosphate to form 1-acyl-sn-glycerol 3-phosphate (lysophosphatidic acid or LPA). The next three steps are localized to the endoplasmic reticulum membrane. The enzyme 1-acyl-sn-glycerol-3-phosphate acyltransferase converts LPA into phosphatidic acid (1,2-diacyl-sn-glycerol 3-phosphate) by esterifying an acyl-group to the sn-2 position of the glycerol backbone. Next, magnesium-dependent phosphatidate phosphatase catalyzes the conversion of phosphatidic acid into diacylglycerol. Last, the enzyme diacylglycerol O-acyltransferase synthesizes triacylglycerol from diacylglycerol and a fatty acyl-CoA.

Reactions among these elements
1. PA(18:3(6Z,9Z,12Z)/16:0) + Water => DG(18:3(6Z,9Z,12Z)/16:0/0:0) + Phosphate; enzyme: Phosphatidate phosphatase
2. DG(18:3(6Z,9Z,12Z)/16:0/0:0) + γ-Linolenoyl-CoA => TG(18:3(6Z,9Z,12Z)/16:0/18:3(6Z,9Z,12Z)) + Coenzyme A; enzyme: Diacylglycerol O-acyltransferase
3. Dihydroxyacetone phosphate + NADH => Glycerol 3-phosphate + NAD; enzyme: Glycerol-3-phosphate dehydrogenase [NAD(+)], cytoplasmic (GPD1)
4. γ-Linolenoyl-CoA + Glycerol 3-phosphate => Coenzyme A + LysoPA(18:3(6Z,9Z,12Z)/0:0); enzyme: Glycerol-3-phosphate acyltransferase (GNPAT)

Proteins
Glycerol-3-phosphate dehydrogenase [NAD(+)], cytoplasmic (GPD1, Q5EA88)

Metabolites
Coenzyme A; DG(18:3(6Z,9Z,12Z)/16:0/0:0); Dihydroxyacetone phosphate; Glycerol 3-phosphate; Hydrogen Ion; LysoPA(18:3(6Z,9Z,12Z)/0:0); NAD; NADH; PA(18:3(6Z,9Z,12Z)/16:0); Phosphate; TG(18:3(6Z,9Z,12Z)/16:0/18:3(6Z,9Z,12Z)); Water; γ-Linolenoyl-CoA

References
PMID 16305752, PMID 16276094, PMID 11860120, PMID 19393038, PMID 11827942, PMID 12077321

Pathway: De Novo Triacylglycerol Biosynthesis TG(18:3(6Z,9Z,12Z)/16:0/18:3(6Z,9Z,12Z)) (SMP0156846)